1033743.3 (emmamglass/ProbioticsAndWomensHealth): Toluene degradation
Organism: Paenibacillus senegalensis JC66
4 reactions and 4 genes.
The model file names no subsystems; reactions are grouped by the subsystem or pathway that their identifiers have in BiGG, VMH, KEGG or MetaCyc, so a group may be only a fragment of its pathway.
The model names genes by KEGG entries, such as ccup:BKK81_23195. These are probably homologs, not this organism's own genes.

reaction | equation | compartment | EC | gene rule | PMID
rxn03612_c: 4-Methylmuconolactone lyase (decyclizing) | 4-Methylmuconolactone → H+ + 3-Methyl-cis,cis-muconate | cytosol | 5.5.1.1, 5.5.1.7 | ccup:BKK81_23195 or gms:SOIL9_38760 or far:ABE41_002780 | -
rxn16091_c: muconate cycloisomerase | 3-Methyl-cis,cis-muconate + H+ ⇌ 3-Methylmuconolactone | cytosol | 5.5.1.1 | ccup:BKK81_23195 or gms:SOIL9_38760 or far:ABE41_002780 | -
rxn16084_c: Dienelactone Hydrolase | 2-Chloro-5-methyl-cis-dienelactone + H2O ⇌ 2-Chloro-5-methylmaleylacetate + H+ | cytosol | 3.1.1.45 | dez:DKM44_02750 | -
rxn16082_c: Dienelactone Hydrolase | 3-Chloro-2-methylmaleylacetate + H+ → 3-Chloro-2-methyldienelactone + H2O | cytosol | 3.1.1.45 | dez:DKM44_02750 | -

Genes: ccup:BKK81_23195, gms:SOIL9_38760, far:ABE41_002780, dez:DKM44_02750